# Cardiolipin Biosynthesis CL(i-14:0/i-17:0/a-21:0/24:0) (PW549933)

Organism: Mus musculus
Category: Metabolic
Propagated by homology from PW477205

## Description
Cardiolipin (CL) is an important component of the inner mitochondrial membrane where it constitutes about 20% of the total lipid composition. It is essential for the optimal function of numerous enzymes that are involved in mitochondrial energy metabolism (Wikipedia). Cardiolipin biosynthesis occurs mainly in the mitochondria, but there also exists an alternative synthesis route for CDP-diacylglycerol that takes place in the endoplasmic reticulum. This second route may supplement this pathway. All membrane-localized enzymes are coloured dark green in the image. First, dihydroxyacetone phosphate (or glycerone phosphate) from glycolysis is used by the cytosolic enzyme glycerol-3-phosphate dehydrogenase [NAD(+)] to synthesize sn-glycerol 3-phosphate. Second, the mitochondrial outer membrane enzyme glycerol-3-phosphate acyltransferase esterifies an acyl-group to the sn-1 position of sn-glycerol 3-phosphate to form 1-acyl-sn-glycerol 3-phosphate (lysophosphatidic acid or LPA). Third, the enzyme 1-acyl-sn-glycerol-3-phosphate acyltransferase converts LPA into phosphatidic acid (PA or 1,2-diacyl-sn-glycerol 3-phosphate) by esterifying an acyl-group to the sn-2 position of the glycerol backbone. PA is then transferred to the inner mitochondrial membrane to continue cardiolipin synthesis. Fourth, magnesium-dependent phosphatidate cytidylyltransferase catalyzes the conversion of PA into CDP-diacylglycerol. Fifth, CDP-diacylglycerol--glycerol-3-phosphate 3-phosphatidyltransferase synthesizes phosphatidylglycerophosphate (PGP). Sixth, phosphatidylglycerophosphatase and protein-tyrosine phosphatase dephosphorylates PGP to form phosphatidylglycerol (PG). Last, cardiolipin synthase catalyzes the synthesis of cardiolipin by transferring a phosphatidyl group from a second CDP-diacylglycerol to PG. It requires a divalent metal cation cofactor.

## Reactions among these elements
1. Dihydroxyacetone phosphate + NADH => Glycerol 3-phosphate + NAD; catalysed by Glycerol-3-phosphate dehydrogenase [NAD(+)], cytoplasmic (Gpd1)
2. Isotetradecanoyl-CoA + Glycerol 3-phosphate => Coenzyme A + LysoPA(i-14:0/0:0); catalysed by Glycerol-3-phosphate acyltransferase
3. LysoPA(i-14:0/0:0) + Isoheptadecanoyl-CoA => PA(i-14:0/i-17:0) + Coenzyme A; catalysed by 1-Acyl-sn-glycerol-3-phosphate acyltransferase epsilon
4. Cytidine triphosphate + PA(i-14:0/i-17:0) => Pyrophosphate + CDP-DG(i-14:0/i-17:0); catalysed by Phosphatidate cytidylyltransferase 2
5. CDP-DG(i-14:0/i-17:0) + Glycerol 3-phosphate => PGP(i-14:0/i-17:0) + Cytidine monophosphate; catalysed by CDP-diacylglycerol--glycerol-3-phosphate 3-phosphatidyltransferase, mitochondrial

## Proteins
Glycerol-3-phosphate dehydrogenase [NAD(+)], cytoplasmic (Gpd1, P13707); Glycerol-3-phosphate dehydrogenase [NAD(+)], cytoplasmic (Gpd1, Q5DTS5); 1-Acyl-sn-glycerol-3-phosphate acyltransferase epsilon (Agpat5, Q9D1E8); 1-acyl-sn-glycerol-3-phosphate acyltransferase epsilon (Agpat5, Q8CGN6); Phosphatidate cytidylyltransferase 2 (Cds2, Q99L43); Phosphatidate cytidylyltransferase 2 (Cds2, Q6NSU1); CDP-diacylglycerol--glycerol-3-phosphate 3-phosphatidyltransferase, mitochondrial (Pgs1, Q8BHF7); CDP-diacylglycerol--glycerol-3-phosphate 3-phosphatidyltransferase, mitochondrial (Pgs1, Q8R4R7); Phosphatidylglycerophosphatase and protein-tyrosine phosphatase 1 (Ptpmt1, Q66GT5); Phosphatidylglycerophosphatase and protein-tyrosine phosphatase 1 (Ptpmt1, Q9D622); Glycerol-3-phosphate acyltransferase; Cardiolipin synthase

## Genes in the diagram
Gpam, Crls1

## Metabolites
CDP-DG(i-14:0/i-17:0); Coenzyme A; Cytidine monophosphate; Cytidine triphosphate; Dihydroxyacetone phosphate; Glycerol 3-phosphate; Hydrogen Ion; Isoheptadecanoyl-CoA; Isotetradecanoyl-CoA; LysoPA(i-14:0/0:0); NAD; NADH; PA(i-14:0/i-17:0); PG(16:0/16:0); PGP(i-14:0/i-17:0); Phosphate; Pyrophosphate; Water